Pentose and glucuronate interconversions in Chloroflexus aggregans (strain MD-66 / DSM 9485)
Subsystem of Path2Models BMID000000141602, a genome-scale metabolic model of Chloroflexus aggregans (strain MD-66 / DSM 9485). It holds 4 reactions and 6 genes.
The model assigns no subsystems; reactions are grouped by the KEGG pathway of their KEGG reaction, so a group may be only a fragment of its pathway. Arrows are two-way because the pipeline did not curate directions.

1. D-Ribulose-5-phosphate 3-epimerase, EC 5.1.3.1
   D-xylulose 5-phosphate(2-) ⇌ D-ribulose 5-phosphate(2-)  (intracellular)
   Genes: Cagg_0307 or MetaCyc_GHS8_309_MONOMER
   KEGG R01529

2. UDP-glucose:NAD+ 6-oxidoreductase, EC 1.1.1.22
   H2O + UDP-D-glucose(2-) + 2 NAD(+) ⇌ 3 H(+) + 2 NADH(2-) + UDP-alpha-D-glucuronate(3-)  (intracellular)
   Genes: Cagg_1110 or MetaCyc_GHS8_1121_MONOMER
   KEGG R00286

3. ATP:L-xylulose 1-phosphotransferase, EC 2.7.1.5
   ATP + L-Xylulose ⇌ ADP + L-Xylulose 1-phosphate  (intracellular)
   Genes: Cagg_3317
   KEGG R01902

4. 2,5-dioxopentanoate:NADP+ 5-oxidoreductase, EC 1.2.1.-, 1.2.1.26, 1.2.1.3
   H2O + NADP(+) + 2,5-dioxopentanoate ⇌ 2 H(+) + 2-oxoglutarate + NADPH  (intracellular)
   Genes: Cagg_1702
   KEGG R00264